One subsystem of AGORA2 Streptococcus sanguinis SK1, a genome-scale metabolic model of Streptococcus sanguinis SK1, version 2.01: 4 reactions and 7 genes.

- H+ + Oxaloacetate => CO2 + Pyruvate in the cytosol. Oxaloacetate Decarboxylase (EC 1.1.1.38, 1.1.1.40, 4.1.1.-, 4.1.1.3), encoded by mvaD [WP_002901522.1] or A0W71_RS03005.
- ATP + D-glycerate => 3-Phospho-D-glycerate + ADP + H+ in the cytosol. ATP:(R)-Glycerate 3-Phosphotransferase Ec:2.7.1.31, encoded by (A0W71_RS10635 or A0W71_RS11205 or DQM63_RS04335 [WP_002900630.1]) or A0W71_RS00135.
- Isocitrate + NADP+ <=> oxalatosuccinate(3-) + H+ + NADPH in the cytosol. Isocitrate:NADP+ Oxidoreductase (Decarboxylating) Ec:1.1.1.42, encoded by A0W71_RS10480.
- oxalatosuccinate(3-) + H+ => 2-Oxoglutarate + CO2 in the cytosol. Oxalosuccinate:NADP+ Oxidoreductase (Decarboxylating) Ec:1.1.1.42, encoded by A0W71_RS10480.

Genes: mvaD, A0W71_RS03005, A0W71_RS10480, A0W71_RS10635, A0W71_RS11205, DQM63_RS04335, A0W71_RS00135

Subsystem: Unassigned